Aliivibrio_salmonicida_A_A32_bc76__testmultiplegenomes_RAST_fbamodel_SEED_model (TheMEMOLab/SalmonMicrobialGenomeAtlas_SMGA): Glycerophospholipid metabolism
Organism: Aliivibrio salmonicida
5 reactions and 6 genes.
The model file names no subsystems; reactions are grouped by the subsystem or pathway that their identifiers have in BiGG, VMH, KEGG or MetaCyc, so a group may be only a fragment of its pathway.

1. sn-Glycero-3-phosphocholine glycerophosphohydrolase, EC 3.1.4.2, 3.1.4.46
   H2O + Glycerophosphocholine => H+ + Glycerol-3-phosphate + Choline  (cytosol_0)
   Genes: Aliivibrio_salmonicida_A_A32_bc76__testmultiplegenomes.RAST.CDS.3656

2. sn-Glycerol-3-phosphate:NADP+ 2-oxidoreductase, EC 1.1.1.94
   NADP + Glycerol-3-phosphate <=> NADPH + H+ + Glycerone-phosphate  (cytosol_0)
   Genes: Aliivibrio_salmonicida_A_A32_bc76__testmultiplegenomes.RAST.CDS.2616

3. sn-Glycerol-3-phosphate:NAD+ 2-oxidoreductase, EC 1.1.1.8, 1.1.1.94
   NAD + Glycerol-3-phosphate <=> NADH + H+ + Glycerone-phosphate  (cytosol_0)
   Genes: Aliivibrio_salmonicida_A_A32_bc76__testmultiplegenomes.RAST.CDS.2616

4. sn-Glycerol-3-phosphate:(acceptor) 2-oxidoreductase, EC 1.1.5.3, 1.1.99.5
   FAD + H+ + Glycerol-3-phosphate <=> Glycerone-phosphate + FADH2  (cytosol_0)
   Genes: Aliivibrio_salmonicida_A_A32_bc76__testmultiplegenomes.RAST.CDS.3597 or Aliivibrio_salmonicida_A_A32_bc76__testmultiplegenomes.RAST.CDS.3598 or (Aliivibrio_salmonicida_A_A32_bc76__testmultiplegenomes.RAST.CDS.3605 or Aliivibrio_salmonicida_A_A32_bc76__testmultiplegenomes.RAST.CDS.3604)

5. sn-Glycero-3-phosphoethanolamine glycerophosphohydrolase, EC 3.1.4.2, 3.1.4.46
   H2O + Glycerophosphoethanolamine => H+ + Glycerol-3-phosphate + Aminoethanol  (cytosol_0)
   Genes: Aliivibrio_salmonicida_A_A32_bc76__testmultiplegenomes.RAST.CDS.3656

Genes: Aliivibrio_salmonicida_A_A32_bc76__testmultiplegenomes.RAST.CDS.2616, Aliivibrio_salmonicida_A_A32_bc76__testmultiplegenomes.RAST.CDS.3597, Aliivibrio_salmonicida_A_A32_bc76__testmultiplegenomes.RAST.CDS.3598, Aliivibrio_salmonicida_A_A32_bc76__testmultiplegenomes.RAST.CDS.3605, Aliivibrio_salmonicida_A_A32_bc76__testmultiplegenomes.RAST.CDS.3604, Aliivibrio_salmonicida_A_A32_bc76__testmultiplegenomes.RAST.CDS.3656